tarmod4 (hongzhonglu/AlphaGEM): Riboflavin metabolism
Organism: Saccharomyces cerevisiae S288C
15 reactions and 13 genes.

1. 3,4-dihydroxy-2-butanone-4-phosphate synthase (r_0038), EC 4.1.99.12
   D-ribulose 5-phosphate -> 2-hydroxy-3-oxobutyl phosphate + formate + H+  (cytosol)
   Genes: O60181
   Evidence: PMID 12595523

2. riboflavin synthase (r_0967), EC 2.5.1.78
   2-hydroxy-3-oxobutyl phosphate + 5-amino-6-(D-ribitylamino)uracil -> 6,7-dimethyl-8-(1-D-ribityl)lumazine + H+ + 2 H2O + phosphate  (cytosol)
   Genes: Q9UUB1
   Note: model.S(601,738) curated (PR #222)

3. riboflavin synthase (r_0968), EC 2.5.1.9
   2 6,7-dimethyl-8-(1-D-ribityl)lumazine + H+ -> 5-amino-6-(D-ribitylamino)uracil + riboflavin  (cytosol)
   Genes: Q9Y7P0
   Note: model.S(601,739) curated (PR #222)

4. riboflavin kinase (r_0965), EC 2.7.1.26
   ATP + riboflavin -> ADP + FMN + H+  (cytosol)
   Genes: O74866

5. FMN adenylyltransferase (r_0440), EC 2.7.7.2
   ATP + FMN + H+ -> diphosphate + FAD  (cytosol)
   Genes: O74841

6. FMN reductase (r_0441), EC 1.5.1.39
   FMN + 2 H+ + NADH -> FMNH2 + NAD  (cytosol)
   Genes: Q09677 or Q9USJ6
   Evidence: PMID 15184374
   Note: model.S(601,338) curated (PR #222)

7. FMN reductase (r_0442), EC 1.5.1.39
   FMN + 2 H+ + NADPH -> FMNH2 + NADP(+)  (cytosol)
   Genes: Q09677 or Q9USJ6
   Evidence: PMID 15184374
   Note: model.S(601,339) curated (PR #222)

8. riboflavin-5-phosphate phosphohydrolase (r_4216), EC 3.1.3.2
   FMN + H2O <-> phosphate + riboflavin  (cytosol)
   Genes: Q01682 or P08091
   Note: added after new annotation (PR #142)

9. acid phosphatase (secreted) (r_0116), EC 3.1.3.2
   FMN + H2O -> phosphate + riboflavin  (extracellular space)
   Genes: O60172 or Q01682 or P08091
   Evidence: PMID 13405892

10. GTP cyclohydrolase II (r_0525), EC 3.5.4.25
   GTP + 3 H2O -> 2,5-diamino-4-hydroxy-6-(5-phosphoribosylamino)pyrimidine + diphosphate + formate + 2 H+  (cytosol)
   Genes: Q9P7M9

11. 2,5-diamino-6-ribosylamino-4(3H)-pyrimidinone 5'-phosphate reductase (NADPH) (r_0015), EC 1.1.1.302
   2,5-diamino-4-hydroxy-6-(5-phosphoribosylamino)pyrimidine + H+ + NADPH -> 2,5-diamino-6-(5-phosphono)ribitylamino-4(3H)-pyrimidinone + NADP(+)  (cytosol)
   Genes: Q9P7L3
   Evidence: PMID 9068650

12. 2,5-diamino-6-ribitylamino-4(3H)-pyrimidinone 5'-phosphate deaminase (r_0014), EC 3.5.4.26, 5.4.99.28
   2,5-diamino-6-(5-phosphono)ribitylamino-4(3H)-pyrimidinone + H+ + H2O -> 5-amino-6-(5-phosphoribitylamino)uracil + ammonium  (cytosol)
   Genes: Q09709
   Evidence: PMID 9068650
   Note: KEGG ID curated (PR #220)

13. pyrimidine phosphatase (r_2030)
   5-amino-6-(5-phosphoribitylamino)uracil + H2O -> 5-amino-6-(D-ribitylamino)uracil + phosphate  (cytosol)

14. riboflavin kinase (r_0966), EC 2.7.1.26
   ATP + riboflavin -> ADP + FMN + H+  (mitochondrion)
   Genes: O74866

15. FMN adenylyltransferase (r_1790)
   ATP + FMN + H+ -> diphosphate + FAD  (mitochondrion)
   Genes: O74841

Genes: Q09709, Q9P7L3, O60181, O60172, Q01682, P08091, O74841, Q09677, Q9USJ6, Q9P7M9, O74866, Q9UUB1, Q9Y7P0